One subsystem of Path2Models BMID000000141914, a genome-scale metabolic model of Brucella melitensis biotype 2 (strain ATCC 23457): 1 reaction and 1 gene.
The model assigns no subsystems; reactions are grouped by the KEGG pathway of their KEGG reaction, so a group may be only a fragment of its pathway. Arrows are two-way because the pipeline did not curate directions.

1. delta2-isopentenyl-diphosphate:tRNA isopentenyltransferase, EC 2.5.1.75, 2.5.1.8
   Dimethylallyl diphosphate + polynucleotide <=> diphosphate(3-) + tRNA containing 6-isopentenyladenosine  (intracellular)
   Genes: BMEA_A1437

Subsystem: Zeatin biosynthesis